One subsystem of AGORA2 Helicobacter pylori CPY1313, a genome-scale metabolic model of Helicobacter pylori CPY1313, version 2.01: 7 reactions and 11 genes.
Reactions are grouped by the subsystem they have in other AGORA2 strains.

- 4-Methyl-5-(2-hydroxyethyl)-thiazole + ATP → 4-Methyl-5-(2-phosphoethyl)-thiazole + ADP + H+ in the cytoplasm. hydroxyethylthiazole kinase (EC 2.7.1.50), encoded by AYS61_RS02280 or WP_001868094.1. MetaNetX MNXR2946.
- 2-Methyl-4-amino-5-hydroxymethylpyrimidine diphosphate + 4-Methyl-5-(2-phosphoethyl)-thiazole + H+ → Diphosphate + Thiamin monophosphate in the cytoplasm. thiamine-phosphate diphosphorylase (EC 2.5.1.3), encoded by AYS61_RS02270. MetaNetX MNXR55960.
- 2-Methyl-4-amino-5-hydroxymethylpyrimidine diphosphate + 4-Methyl-5-[2-(phosphonooxy)ethyl]-1,3-thiazole-2-carboxylate + 2 H+ ⇌ CO2 + Diphosphate + Thiamin monophosphate in the cytoplasm. Thiamine-phosphate diphosphorylase, encoded by 992014.3.500_5.peg.
- 4-Amino-5-hydroxymethyl-2-methylpyrimidine + ATP → 4-Amino-2-methyl-5-phosphomethylpyrimidine + ADP + H+ in the cytoplasm. hydroxymethylpyrimidine kinase (ATP) (EC 2.7.1.49), encoded by AYS61_RS02275. MetaNetX MNXR2985.
- 4-Amino-2-methyl-5-phosphomethylpyrimidine + ATP → 2-Methyl-4-amino-5-hydroxymethylpyrimidine diphosphate + ADP in the cytoplasm. phosphomethylpyrimidine kinase (EC 2.7.4.7), encoded by 992014.3.501_18.peg. MetaNetX MNXR69768.
- ATP + L-cysteine + 1-deoxy-D-xylulose 5-phosphate + L-tyrosine → 4-Hydroxy-benzyl alcohol + 4-Methyl-5-(2-phosphoethyl)-thiazole + L-alanine + AMP + CO2 + H2O + H+ + Diphosphate in the cytoplasm. thiazole phosphate synthesis, encoded by unknown genes and AYS61_RS02110 and (AYS61_RS03725 or WP_001147645.1 or AYS61_RS05020). MetaNetX MNXR69971.
- ATP + Thiamin → AMP + H+ + Thiamine diphosphate in the cytoplasm. Thiamin Pyrophosphokinase (Ec 2.7.6.2), encoded by AYS61_RS06265. KEGG R00619; MetaNetX MNXR104886.

Genes: AYS61_RS02280, WP_001868094.1, AYS61_RS02275, 992014.3.501_18.peg, AYS61_RS02110, AYS61_RS03725, WP_001147645.1, AYS61_RS05020, AYS61_RS06265, AYS61_RS02270, 992014.3.500_5.peg

Subsystem: Thiamine metabolism